# Biosynthesis of cofactors - Ursus americanus (American black bear)
KEGG pathway uar01240
Organism: Ursus americanus (American black bear) (Eukaryotes > Animals > Mammals > Carnivora)
Derived from the reference map by orthology, which does not show that the pathway is active here.
Class: Pathway map

[Heme biosynthesis, animals and fungi, glycine => heme (module M00868, complete in this genome)]
(1) Glycine => 5-Aminolevulinate. Succinyl-CoA + Glycine <=> 5-Aminolevulinate + CoA + CO2 (R00830, EC 2.3.1.37). Catalysed by 5-aminolevulinate synthase: ALAS2 (123789899), ALAS1 (123798724).
(2) 5-Aminolevulinate => Porphobilinogen. 2 5-Aminolevulinate <=> Porphobilinogen + 2 H2O (R00036, EC 4.2.1.24). Catalysed by porphobilinogen synthase: ALAD (123788047).
(3) Porphobilinogen => Hydroxymethylbilane. 4 Porphobilinogen + H2O <=> Hydroxymethylbilane + 4 Ammonia (R00084, EC 2.5.1.61). Catalysed by hydroxymethylbilane synthase: HMBS (123792643).
(4) Hydroxymethylbilane => Uroporphyrinogen III. Hydroxymethylbilane <=> Uroporphyrinogen III + H2O (R03165, EC 4.2.1.75). Catalysed by uroporphyrinogen-III synthase: UROS (123800059).
(5) Uroporphyrinogen III => Coproporphyrinogen III. Uroporphyrinogen III <=> Coproporphyrinogen III + 4 CO2 (R03197, EC 4.1.1.37). Catalysed by uroporphyrinogen decarboxylase: UROD (123793770).
(6) Coproporphyrinogen III => Protoporphyrinogen IX. Coproporphyrinogen III + Oxygen <=> Protoporphyrinogen IX + 2 CO2 + 2 H2O (R03220, EC 1.3.3.3). Catalysed by coproporphyrinogen III oxidase: CPOX (123784122).
(7) Protoporphyrinogen IX => Protoporphyrin. Protoporphyrinogen IX + 3 Oxygen <=> Protoporphyrin + 3 Hydrogen peroxide (R03222, EC 1.3.3.4). Catalysed by protoporphyrinogen/coproporphyrinogen III oxidase: PPOX (123783561).
(8) Protoporphyrin => Heme. Protoporphyrin + Fe2+ <=> Heme + 2 H+ (R00310, EC 4.98.1.1). Catalysed by protoporphyrin/coproporphyrin ferrochelatase: FECH (123787417).

[NAD biosynthesis, tryptophan => quinolinate => NAD (module M00912, complete in this genome)]
(1) L-Tryptophan => L-Formylkynurenine. L-Tryptophan + Oxygen <=> L-Formylkynurenine (R00678, EC 1.13.11.11, 1.13.11.52). Catalysed by tryptophan 2,3-dioxygenase: TDO2 (123793045); indoleamine 2,3-dioxygenase: IDO2 (123780297), IDO1 (123780317).
(2) L-Formylkynurenine => L-Kynurenine. L-Formylkynurenine + H2O <=> Formate + L-Kynurenine (R01959, EC 3.5.1.9). Catalysed by arylformamidase: AFMID (123803042).
(3) L-Kynurenine => 3-Hydroxy-L-kynurenine. L-Kynurenine + Oxygen + NADPH + H+ <=> 3-Hydroxy-L-kynurenine + NADP+ + H2O (R01960, EC 1.14.13.9). Catalysed by kynurenine 3-monooxygenase: KMO (123791232).
(4) 3-Hydroxy-L-kynurenine => 3-Hydroxyanthranilate. 3-Hydroxy-L-kynurenine + H2O <=> 3-Hydroxyanthranilate + L-Alanine (R02668, EC 3.7.1.3). Catalysed by kynureninase: KYNU (123782394).
(5) 3-Hydroxyanthranilate => 2-Amino-3-carboxymuconate semialdehyde. 3-Hydroxyanthranilate + Oxygen <=> 2-Amino-3-carboxymuconate semialdehyde (R02665, EC 1.13.11.6). Catalysed by 3-hydroxyanthranilate 3,4-dioxygenase: HAAO (123775980).
(6) 2-Amino-3-carboxymuconate semialdehyde => Quinolinate. Quinolinate + H2O <=> 2-Amino-3-carboxymuconate semialdehyde (R04293). Non-enzymatic.
(7) Quinolinate => Nicotinate D-ribonucleotide. Nicotinate D-ribonucleotide + Diphosphate + CO2 <=> Quinolinate + 5-Phospho-alpha-D-ribose 1-diphosphate (R03348, EC 2.4.2.19). Catalysed by nicotinate-nucleotide pyrophosphorylase (carboxylating): QPRT (123784630).
(8) Nicotinate D-ribonucleotide => Deamino-NAD+. ATP + Nicotinate D-ribonucleotide <=> Diphosphate + Deamino-NAD+ (R03005, EC 2.7.7.1, 2.7.7.18). Catalysed by nicotinamide mononucleotide adenylyltransferase: NMNAT1 (123779082), NMNAT3 (123788426), NMNAT2 (123801368).
(9) Deamino-NAD+ => NAD+. ATP + Deamino-NAD+ + L-Glutamine + H2O <=> AMP + Diphosphate + NAD+ + L-Glutamate (R00257, EC 6.3.5.1). Catalysed by NAD+ synthase (glutamine-hydrolysing): NADSYN1 (123778361).

[Ubiquinone biosynthesis, eukaryotes, 4-hydroxybenzoate + polyprenyl-PP => ubiquinone (module M00128, complete in this genome)]
(1) 4-Hydroxybenzoate + all-trans-Polyprenyl diphosphate => 4-Hydroxy-3-polyprenylbenzoate. all-trans-Polyprenyl diphosphate + 4-Hydroxybenzoate <=> 4-Hydroxy-3-polyprenylbenzoate + Diphosphate (R05000, EC 2.5.1.39). Catalysed by 4-hydroxybenzoate polyprenyltransferase: COQ2 (123787854).
(2) 4-Hydroxy-3-polyprenylbenzoate => 3,4-Dihydroxy-5-polyprenylbenzoate. 4-Hydroxy-3-polyprenylbenzoate + 2 Reduced [2Fe-2S] ferredoxin + Oxygen + 2 H+ <=> 3,4-Dihydroxy-5-polyprenylbenzoate + 2 Oxidized [2Fe-2S] ferredoxin + H2O (R08770, EC 1.14.15.45). Catalysed by 4-hydroxy-3-polyprenylbenzoate 5-hydroxylase / 2-methoxy-6-polyprenylphenol 4-hydroxylase: COQ6 (123798991).
(3) 3,4-Dihydroxy-5-polyprenylbenzoate => 3-Methoxy-4-hydroxy-5-polyprenylbenzoate. 3,4-Dihydroxy-5-polyprenylbenzoate + S-Adenosyl-L-methionine <=> 3-Methoxy-4-hydroxy-5-polyprenylbenzoate + S-Adenosyl-L-homocysteine (R08771, EC 2.1.1.114). Catalysed by polyprenyldihydroxybenzoate methyltransferase / 3-demethylubiquinol 3-O-methyltransferase: COQ3 (123798537).
(4) 3-Methoxy-4-hydroxy-5-polyprenylbenzoate => 2-Polyprenyl-6-methoxyphenol. 3-Methoxy-4-hydroxy-5-polyprenylbenzoate <=> 2-Polyprenyl-6-methoxyphenol + CO2 (R08772, EC 4.1.1.130). Catalysed by 4-hydroxy-3-methoxy-5-polyprenylbenzoate decarboxylase: COQ4 (123775660).
(5) 2-Polyprenyl-6-methoxyphenol => 2-Methoxy-6-all-trans-polyprenyl-1,4-benzoquinol. 2-Polyprenyl-6-methoxyphenol + 2 Reduced [2Fe-2S] ferredoxin + Oxygen + 2 H+ <=> 2-Methoxy-6-all-trans-polyprenyl-1,4-benzoquinol + 2 Oxidized [2Fe-2S] ferredoxin + H2O (R13426, EC 1.14.15.46). Catalysed by 4-hydroxy-3-polyprenylbenzoate 5-hydroxylase / 2-methoxy-6-polyprenylphenol 4-hydroxylase: COQ6.
(6) 2-Methoxy-6-all-trans-polyprenyl-1,4-benzoquinol => 5-Methoxy-2-methyl-3-(all-trans-polyprenyl)benzene-1,4-diol. S-Adenosyl-L-methionine + 2-Methoxy-6-all-trans-polyprenyl-1,4-benzoquinol <=> S-Adenosyl-L-homocysteine + 5-Methoxy-2-methyl-3-(all-trans-polyprenyl)benzene-1,4-diol (R09737, EC 2.1.1.201). Catalysed by 2-methoxy-6-polyprenyl-1,4-benzoquinol methylase: COQ5 (123788277).
(7) 5-Methoxy-2-methyl-3-(all-trans-polyprenyl)benzene-1,4-diol => 2-Polyprenyl-3-methyl-6-methoxy-1,4-benzoquinone. Reaction R13456. No gene is listed for this step.
(8) 2-Polyprenyl-3-methyl-6-methoxy-1,4-benzoquinone => 2-Polyprenyl-3-methyl-5-hydroxy-6-methoxy-1,4-benzoquinone. 2-Polyprenyl-3-methyl-6-methoxy-1,4-benzoquinone + NADH + Oxygen <=> 2-Polyprenyl-3-methyl-5-hydroxy-6-methoxy-1,4-benzoquinone + NAD+ + H2O (R13408, EC 1.14.13.253). Catalysed by 3-demethoxyubiquinone 3-hydroxylase (NADH): COQ7 (123775583).
(9) 2-Polyprenyl-3-methyl-5-hydroxy-6-methoxy-1,4-benzoquinone => Ubiquinone. 2-Polyprenyl-3-methyl-5-hydroxy-6-methoxy-1,4-benzoquinone + S-Adenosyl-L-methionine <=> Ubiquinone + S-Adenosyl-L-homocysteine (R08781, EC 2.1.1.64). Catalysed by polyprenyldihydroxybenzoate methyltransferase / 3-demethylubiquinol 3-O-methyltransferase: COQ3.

[Ascorbate biosynthesis, animals, glucose-1P => ascorbate (module M00129, complete in this genome)]
(1) D-Glucose 1-phosphate => UDP-glucose. UTP + D-Glucose 1-phosphate <=> Diphosphate + UDP-glucose (R00289, EC 2.7.7.9). Catalysed by UTP--glucose-1-phosphate uridylyltransferase: UGP2 (123785982).
(2) UDP-glucose => UDP-glucuronate. UDP-glucose + H2O + 2 NAD+ <=> UDP-glucuronate + 2 NADH + 2 H+ (R00286, EC 1.1.1.22). Catalysed by UDPglucose 6-dehydrogenase: UGDH (123804285).
(3) UDP-glucuronate => beta-D-Glucuronoside. UDP-glucuronate + ROH <=> UDP + beta-D-Glucuronoside (R01383, EC 2.4.1.17). Catalysed by glucuronosyltransferase: 123775894, 123779326, 123786693, 123786701, UGT2A1 (123786709), 123789365, 123790044, 123790096, 123790097, 123790098, 123790099, 123790117, 123790126.
(4) beta-D-Glucuronoside => D-Glucuronate. H2O + beta-D-Glucuronoside <=> D-Glucuronate + Alcohol (R01478, EC 3.2.1.31). Catalysed by beta-glucuronidase: GUSB (123784702).
(5) D-Glucuronate => L-Gulonate. L-Gulonate + NADP+ <=> D-Glucuronate + NADPH + H+ (R01481, EC 1.1.1.2). Catalysed by alcohol dehydrogenase (NADP+): AKR1A1 (123793759).
(6) L-Gulonate => L-Gulono-1,4-lactone. L-Gulono-1,4-lactone + H2O <=> L-Gulonate (R02933, EC 3.1.1.17). Catalysed by gluconolactonase: RGN (123787628).
(7) L-Gulono-1,4-lactone => Ascorbate. L-Gulono-1,4-lactone + Oxygen <=> L-xylo-Hexulonolactone + Hydrogen peroxide (R03184, EC 1.1.3.8). Catalysed by L-gulonolactone oxidase: 123777422. Then: Ascorbate <=> L-xylo-Hexulonolactone (R00647). Non-enzymatic. Alternatively: L-Gulono-1,4-lactone + Oxygen <=> Ascorbate + Hydrogen peroxide (R10053, EC 1.1.3.8). Catalysed by L-gulonolactone oxidase: 123777422.

[Adenine ribonucleotide biosynthesis, IMP => ADP,ATP (module M00049, complete in this genome)]
(1) IMP => N6-(1,2-Dicarboxyethyl)-AMP. GTP + IMP + L-Aspartate <=> GDP + Orthophosphate + N6-(1,2-Dicarboxyethyl)-AMP (R01135, EC 6.3.4.4). Catalysed by adenylosuccinate synthase: ADSS1 (123778655), ADSS2 (123791407).
(2) N6-(1,2-Dicarboxyethyl)-AMP => AMP. N6-(1,2-Dicarboxyethyl)-AMP <=> Fumarate + AMP (R01083, EC 4.3.2.2). Catalysed by adenylosuccinate lyase: ADSL (123780717).
(3) AMP => ADP. ATP + AMP <=> 2 ADP (R00127, EC 2.7.4.3). Catalysed by adenylate kinase: AK8 (123775646), AK1 (123775705), AK2 (123782182), AK5 (123795295), AK4 (123795346), AK7 (123803929); adenylate kinase: AK6 (123800223); adenylate/nucleoside-diphosphate kinase: AK9 (123792893). Alternatively: Nucleoside triphosphate + AMP <=> NDP + ADP (R00333, EC 2.7.4.10). Catalysed by nucleoside-triphosphate--adenylate kinase: AK3 (123776479), 123790449.
(4) ADP => ATP. ATP + NDP <=> ADP + Nucleoside triphosphate (R00331, EC 2.7.4.6). Catalysed by nucleoside-diphosphate kinase: NME2 (123776795), NME1 (123776797), NME6 (123779862), NME4 (123783324), NME3 (123783774), NME7 (123792344); adenylate/nucleoside-diphosphate kinase: AK9.

[Pyrimidine ribonucleotide biosynthesis, UMP => UDP/UTP,CDP/CTP (module M00052, complete in this genome)]
(1) UMP <=> UDP. ATP + UMP <=> ADP + UDP (R00158, EC 2.7.4.14). Catalysed by UMP-CMP kinase: CMPK1 (123793719); UMP-CMP kinase 2, mitochondrial: CMPK2 (123803299).
(2) UDP <=> UTP. ATP + UDP <=> ADP + UTP (R00156, EC 2.7.4.6). Catalysed by nucleoside-diphosphate kinase: NME2, NME1, NME6, NME4, NME3, NME7; adenylate/nucleoside-diphosphate kinase: AK9.
(3) UTP => CTP. ATP + UTP + Ammonia <=> ADP + Orthophosphate + CTP (R00571, EC 6.3.4.2). Catalysed by CTP synthase: CTPS2 (123779651), CTPS1 (123793831). Alternatively: ATP + UTP + L-Glutamine + H2O <=> ADP + Orthophosphate + CTP + L-Glutamate (R00573, EC 6.3.4.2). Catalysed by CTP synthase: CTPS2, CTPS1.
(4) CTP <=> CDP. ATP + CDP <=> ADP + CTP (R00570, EC 2.7.4.6). Catalysed by nucleoside-diphosphate kinase: NME2, NME1, NME6, NME4, NME3, NME7; adenylate/nucleoside-diphosphate kinase: AK9.

[C1-unit interconversion, eukaryotes (module M00141, complete in this genome)]
(1) Tetrahydrofolate => 5,10-Methylenetetrahydrofolate. 5,10-Methylenetetrahydrofolate + Glycine + H2O <=> Tetrahydrofolate + L-Serine (R00945, EC 2.1.2.1). Catalysed by glycine hydroxymethyltransferase: SHMT1 (123779772), SHMT2 (123787224).
(2) 5,10-Methylenetetrahydrofolate <=> 5,10-Methenyltetrahydrofolate. 5,10-Methylenetetrahydrofolate + NADP+ <=> 5,10-Methenyltetrahydrofolate + NADPH (R01220, EC 1.5.1.5). Catalysed by methylenetetrahydrofolate dehydrogenase (NADP+) / methenyltetrahydrofolate cyclohydrolase / formyltetrahydrofolate synthetase: MTHFD1 (123800680). Alternatively: 5,10-Methylenetetrahydrofolate + NAD+ <=> 5,10-Methenyltetrahydrofolate + NADH (R01218, EC 1.5.1.15). Catalysed by methylenetetrahydrofolate dehydrogenase(NAD+) / 5,10-methenyltetrahydrofolate cyclohydrolase: MTHFD2 (123786069), MTHFD2L (123787115).
(3) 5,10-Methenyltetrahydrofolate <=> 10-Formyltetrahydrofolate. 5,10-Methenyltetrahydrofolate + H2O <=> 10-Formyltetrahydrofolate + H+ (R01655, EC 3.5.4.9). Catalysed by methylenetetrahydrofolate dehydrogenase (NADP+) / methenyltetrahydrofolate cyclohydrolase / formyltetrahydrofolate synthetase: MTHFD1; methylenetetrahydrofolate dehydrogenase(NAD+) / 5,10-methenyltetrahydrofolate cyclohydrolase: MTHFD2, MTHFD2L.
(4) 10-Formyltetrahydrofolate => Tetrahydrofolate. Tetrahydrofolate + Formate + ATP <=> ADP + Orthophosphate + 10-Formyltetrahydrofolate (R00943, EC 6.3.4.3). Catalysed by methylenetetrahydrofolate dehydrogenase (NADP+) / methenyltetrahydrofolate cyclohydrolase / formyltetrahydrofolate synthetase: MTHFD1; monofunctional C1-tetrahydrofolate synthase, mitochondrial: MTHFD1L (123797451).

[Coenzyme A biosynthesis, pantothenate => CoA (module M00120, complete in this genome)]
(1) Pantothenate => D-4'-Phosphopantothenate. ATP + Pantothenate <=> ADP + D-4'-Phosphopantothenate (R03018, EC 2.7.1.33). Catalysed by type II pantothenate kinase: PANK3 (123788578), PANK2 (123799387), PANK1 (123800396).
(2) D-4'-Phosphopantothenate => (R)-4'-Phosphopantothenoyl-L-cysteine. ATP + D-4'-Phosphopantothenate + L-Cysteine <=> AMP + Diphosphate + (R)-4'-Phosphopantothenoyl-L-cysteine (R04230, EC 6.3.2.51). Catalysed by phosphopantothenate---cysteine ligase (ATP): PPCS (123793825).
(3) (R)-4'-Phosphopantothenoyl-L-cysteine => Pantetheine 4'-phosphate. (R)-4'-Phosphopantothenoyl-L-cysteine <=> Pantetheine 4'-phosphate + CO2 (R03269, EC 4.1.1.36). Catalysed by phosphopantothenoylcysteine decarboxylase: PPCDC (123790670).
(4) Pantetheine 4'-phosphate => Dephospho-CoA. ATP + Pantetheine 4'-phosphate <=> Diphosphate + Dephospho-CoA (R03035, EC 2.7.7.3). Catalysed by phosphopantetheine adenylyltransferase / dephospho-CoA kinase: COASY (123781955).
(5) Dephospho-CoA => CoA. ATP + Dephospho-CoA <=> ADP + CoA (R00130, EC 2.7.1.24). Catalysed by phosphopantetheine adenylyltransferase / dephospho-CoA kinase: COASY.

[Molybdenum cofactor biosynthesis, GTP => molybdenum cofactor (module M00880, complete in this genome)]
(1) GTP => (8S)-3',8-Cyclo-7,8-dihydroguanosine 5'-triphosphate. GTP + S-Adenosyl-L-methionine + Reduced acceptor <=> (8S)-3',8-Cyclo-7,8-dihydroguanosine 5'-triphosphate + 5'-Deoxyadenosine + L-Methionine + Acceptor (R09394, EC 4.1.99.22). Catalysed by GTP 3',8-cyclase / cyclic pyranopterin monophosphate synthase: MOCS1 (123784808).
(2) (8S)-3',8-Cyclo-7,8-dihydroguanosine 5'-triphosphate => Precursor Z. (8S)-3',8-Cyclo-7,8-dihydroguanosine 5'-triphosphate + H2O <=> Precursor Z + Diphosphate (R11372, EC 4.6.1.17). Catalysed by GTP 3',8-cyclase / cyclic pyranopterin monophosphate synthase: MOCS1.
(3) Precursor Z => Molybdopterin. Precursor Z + 2 Thiocarboxy-[sulfur-carrier protein] <=> Molybdopterin + 2 Sulfur-carrier protein (R09395, EC 2.8.1.12). Catalysed by molybdopterin synthase catalytic subunit: MOCS2 (123803702).
(4) Molybdopterin => Adenylated molybdopterin. ATP + Molybdopterin <=> Diphosphate + Adenylated molybdopterin (R09726, EC 2.7.7.75). Catalysed by gephyrin: GPHN (123800711).
(5) Adenylated molybdopterin => Molybdoenzyme molybdenum cofactor. Adenylated molybdopterin + Molybdate <=> Molybdoenzyme molybdenum cofactor + AMP + H2O (R09735, EC 2.10.1.1). Catalysed by gephyrin: GPHN.

[Lipoic acid biosynthesis, animals and bacteria, octanoyl-ACP => dihydrolipoyl-H => dihydrolipoyl-E2 (module M00883, complete in this genome)]
(1) Octanoyl-[acp] => [Glycine cleavage system H]-N6-octanoyl-L-lysine. Octanoyl-[acp] + Glycine cleavage system H <=> [Glycine cleavage system H]-N6-octanoyl-L-lysine + Acyl-carrier protein (R12428, EC 2.3.1.181). Catalysed by lipoyl(octanoyl) transferase 2: LIPT2 (123804188).
(2) [Glycine cleavage system H]-N6-octanoyl-L-lysine => Dihydrolipoylprotein. [Glycine cleavage system H]-N6-octanoyl-L-lysine + [Fe-S] cluster scaffold protein carrying a [4Fe-4S]2+ cluster + 2 S-Adenosyl-L-methionine + 2 Reduced [2Fe-2S] ferredoxin + 8 H+ <=> Dihydrolipoylprotein + [Fe-S] cluster scaffold protein + 2 Hydrogen sulfide + 4 Fe2+ + 2 L-Methionine + 2 5'-Deoxyadenosine + 2 Oxidized [2Fe-2S] ferredoxin (R12424, EC 2.8.1.8). Catalysed by lipoyl synthase: LIAS (123804277).
(3) Dihydrolipoylprotein => Enzyme N6-(dihydrolipoyl)lysine. Dihydrolipoylprotein + Lipoyl-carrier protein E2 <=> Glycine cleavage system H + Enzyme N6-(dihydrolipoyl)lysine (R12432, EC 2.3.1.204). Catalysed by lipoyltransferase 1: LIPT1 (123776034).

[Glutathione biosynthesis, glutamate => glutathione (module M00118, complete in this genome)]
(1) L-Glutamate => gamma-L-Glutamyl-L-cysteine. ATP + L-Glutamate + L-Cysteine <=> ADP + Orthophosphate + gamma-L-Glutamyl-L-cysteine (R00894, EC 6.3.2.2). Catalysed by glutamate---cysteine ligase catalytic subunit: GCLC (123795652); glutamate---cysteine ligase regulatory subunit: GCLM (123795199).
(2) gamma-L-Glutamyl-L-cysteine => Glutathione. ATP + gamma-L-Glutamyl-L-cysteine + Glycine <=> ADP + Orthophosphate + Glutathione (R00497, EC 6.3.2.3). Catalysed by glutathione synthase: GSS (123798096).

[De novo pyrimidine biosynthesis, glutamine (+ PRPP) => UMP (module M00051, partly present)]
(1) L-Glutamine => Carbamoyl phosphate. 2 ATP + L-Glutamine + HCO3- + H2O <=> 2 ADP + Orthophosphate + L-Glutamate + Carbamoyl phosphate (R00575, EC 6.3.5.5). Catalysed by carbamoyl-phosphate synthase / aspartate carbamoyltransferase / dihydroorotase: CAD (123799913).
(2) Carbamoyl phosphate => N-Carbamoyl-L-aspartate. Carbamoyl phosphate + L-Aspartate <=> Orthophosphate + N-Carbamoyl-L-aspartate (R01397, EC 2.1.3.2). Catalysed by carbamoyl-phosphate synthase / aspartate carbamoyltransferase / dihydroorotase: CAD.
(3) N-Carbamoyl-L-aspartate => (S)-Dihydroorotate. (S)-Dihydroorotate + H2O <=> N-Carbamoyl-L-aspartate (R01993, EC 3.5.2.3). Catalysed by carbamoyl-phosphate synthase / aspartate carbamoyltransferase / dihydroorotase: CAD.
(4) (S)-Dihydroorotate => Orotate. (S)-Dihydroorotate + Quinone <=> Orotate + Hydroquinone (R01868, EC 1.3.5.2). Catalysed by dihydroorotate dehydrogenase: DHODH (123800540).
(5) Orotate + 5-Phospho-alpha-D-ribose 1-diphosphate => Orotidine 5'-phosphate. Orotidine 5'-phosphate + Diphosphate <=> Orotate + 5-Phospho-alpha-D-ribose 1-diphosphate (R01870, EC 2.4.2.10). Catalysed by uridine monophosphate synthetase: UMPS (123802140).
(6) Orotidine 5'-phosphate => UMP. Orotidine 5'-phosphate <=> UMP + CO2 (R00965, EC 4.1.1.23). Catalysed by uridine monophosphate synthetase: UMPS.

[Heme biosynthesis, bacteria, glutamyl-tRNA => coproporphyrin III => heme (module M00926, partly present)]
(1) L-Glutamyl-tRNA(Glu) => (S)-4-Amino-5-oxopentanoate. Reaction R04109. No gene is listed for this step.
(2) (S)-4-Amino-5-oxopentanoate => 5-Aminolevulinate. Reaction R02272. No gene is listed for this step.
(3) 5-Aminolevulinate => Porphobilinogen. Reaction R00036 (ALAD), as in step 2 of module M00868.
(4) Porphobilinogen => Hydroxymethylbilane. Reaction R00084 (HMBS), as in step 3 of module M00868.
(5) Hydroxymethylbilane => Uroporphyrinogen III. Reaction R03165 (UROS), as in step 4 of module M00868.
(6) Uroporphyrinogen III => Coproporphyrinogen III. Reaction R03197 (UROD), as in step 5 of module M00868.
(7) Coproporphyrinogen III => Coproporphyrin III. Coproporphyrinogen III + 3 Oxygen <=> Coproporphyrin III + 3 Hydrogen peroxide (R04178, EC 1.3.3.15). Catalysed by protoporphyrinogen/coproporphyrinogen III oxidase: PPOX.
(8) Coproporphyrin III => Fe-coproporphyrin III. Fe-coproporphyrin III + 2 H+ <=> Coproporphyrin III + Fe2+ (R11329, EC 4.99.1.9). Catalysed by protoporphyrin/coproporphyrin ferrochelatase: FECH.
(9) Fe-coproporphyrin III => Heme. Reaction R11522. No gene is listed for this step.

[NAD biosynthesis, aspartate => quinolinate => NAD (module M00115, partly present)]
(1) L-Aspartate => Iminoaspartate. L-Aspartate + NAD+ <=> Iminoaspartate + NADH + H+ (R07410, EC 1.4.1.21). Catalysed by aspartate dehydrogenase: ASPDH (123778011). Alternatively: L-Aspartate + NADP+ <=> Iminoaspartate + NADPH + H+ (R07407, EC 1.4.1.21). Catalysed by aspartate dehydrogenase: ASPDH.
(2) Iminoaspartate => Quinolinate. Reaction R04292. No gene is listed for this step.
(3) Quinolinate => Nicotinate D-ribonucleotide. Reaction R03348 (QPRT), as in step 7 of module M00912.
(4) Nicotinate D-ribonucleotide => Deamino-NAD+. Reaction R03005 (NMNAT1, NMNAT3, NMNAT2), as in step 8 of module M00912.
(5) Deamino-NAD+ => NAD+. Reaction R00257 (NADSYN1), as in step 9 of module M00912.

[Lipoic acid biosynthesis, plants and bacteria, octanoyl-ACP => dihydrolipoyl-E2/H (module M00881, partly present)]
(1) Octanoyl-[acp] => [Lipoyl-carrier protein E2]-N6-octanoyl-L-lysine. Octanoyl-[acp] + Lipoyl-carrier protein E2 <=> [Lipoyl-carrier protein E2]-N6-octanoyl-L-lysine + Acyl-carrier protein (R12427, EC 2.3.1.181). Catalysed by lipoyltransferase 1: LIPT1.
(2) [Lipoyl-carrier protein E2]-N6-octanoyl-L-lysine => Enzyme N6-(dihydrolipoyl)lysine. [Lipoyl-carrier protein E2]-N6-octanoyl-L-lysine + [Fe-S] cluster scaffold protein carrying a [4Fe-4S]2+ cluster + 2 S-Adenosyl-L-methionine + 2 Reduced [2Fe-2S] ferredoxin + 8 H+ <=> Enzyme N6-(dihydrolipoyl)lysine + [Fe-S] cluster scaffold protein + 2 Hydrogen sulfide + 4 Fe2+ + 2 L-Methionine + 2 5'-Deoxyadenosine + 2 Oxidized [2Fe-2S] ferredoxin (R12423, EC 2.8.1.8). Catalysed by lipoyl synthase: LIAS.
(3) From the substrate of step 1: Octanoyl-[acp] => [Glycine cleavage system H]-N6-octanoyl-L-lysine. Reaction R12428 (LIPT2), as in step 1 of module M00883.
(4) [Glycine cleavage system H]-N6-octanoyl-L-lysine => Dihydrolipoylprotein. Reaction R12424 (LIAS), as in step 2 of module M00883.

[Further reactions]
* L-Glutamate => L-Glutamyl-tRNA(Glu). tRNA(Glu) + L-Glutamate + ATP <=> L-Glutamyl-tRNA(Glu) + Diphosphate + AMP (R05578, EC 6.1.1.17). Catalysed by glutamyl-tRNA synthetase: EARS2 (123778799); bifunctional glutamyl/prolyl-tRNA synthetase: EPRS1 (123800116).
* Malonyl-[acp] methyl ester => 3-Ketoglutaryl-[acp] methyl ester. Malonyl-[acp] methyl ester + Malonyl-[acyl-carrier protein] <=> 3-Ketoglutaryl-[acp] methyl ester + CO2 + Acyl-carrier protein (R10115, EC 2.3.1.179). Catalysed by 3-oxoacyl-[acyl-carrier-protein] synthase II: OXSM (123788324).
* Glutaryl-[acp] methyl ester => 3-Ketopimeloyl-[acp] methyl ester. Glutaryl-[acp] methyl ester + Malonyl-[acyl-carrier protein] <=> 3-Ketopimeloyl-[acp] methyl ester + CO2 + Acyl-carrier protein (R10119, EC 2.3.1.179). Catalysed by 3-oxoacyl-[acyl-carrier-protein] synthase II: OXSM.
* Riboflavin => FMN. ATP + Riboflavin <=> ADP + FMN (R00549, EC 2.7.1.26). Catalysed by riboflavin kinase: RFK (123781500).
* FMN => FAD. ATP + FMN <=> Diphosphate + FAD (R00161, EC 2.7.7.2). Catalysed by FAD synthetase: FLAD1 (123783421).
* 5-Methoxy-2-methyl-3-(all-trans-polyprenyl)benzene-1,4-diol => 3-Demethylubiquinol. 5-Methoxy-2-methyl-3-(all-trans-polyprenyl)benzene-1,4-diol + Reduced acceptor + Oxygen <=> 3-Demethylubiquinol + Acceptor + H2O (R12067, EC 1.14.99.60). Catalysed by 3-demethoxyubiquinol 3-hydroxylase: COQ7.
* Cob(II)yrinate a,c diamide => Adenosyl cobyrinate a,c diamide. 2 ATP + 2 Cob(II)yrinate a,c diamide + [Reduced NADPH---hemoprotein reductase] <=> 2 Triphosphate + 2 Adenosyl cobyrinate a,c diamide + [Oxidized NADPH---hemoprotein reductase] (R12184, EC 2.5.1.17). Catalysed by cob(I)alamin adenosyltransferase: MMAB (123788213).
* D-Fructose 6-phosphate => D-Mannose 6-phosphate. D-Mannose 6-phosphate <=> D-Fructose 6-phosphate (R00772, EC 5.3.1.8). Catalysed by mannose-6-phosphate isomerase: MPI (123790675).
* D-Mannose 6-phosphate <=> D-Mannose 1-phosphate (R01818, EC 5.4.2.8). Catalysed by phosphomannomutase: PMM1 (123780674), PMM2 (123783713).
* D-Mannose 1-phosphate => GDP-mannose. GTP + D-Mannose 1-phosphate <=> Diphosphate + GDP-mannose (R00885, EC 2.7.7.13). Catalysed by mannose-1-phosphate guanylyltransferase: GMPPA (123779451), GMPPB (123798672).
* Dihydropteroate => Dihydrofolate. ATP + Dihydropteroate + L-Glutamate <=> ADP + Orthophosphate + Dihydrofolate (R02237, EC 6.3.2.17). Catalysed by folylpolyglutamate synthase: FPGS (123775635).
* Dihydrofolate <=> Tetrahydrofolate. Tetrahydrofolate + NAD+ <=> Dihydrofolate + NADH + H+ (R00936, EC 1.5.1.3). Catalysed by dihydrofolate reductase: DHFR (123791525), 123794979.
* Dihydrofolate <=> Tetrahydrofolate. Tetrahydrofolate + NADP+ <=> Dihydrofolate + NADPH + H+ (R00939, EC 1.5.1.3). Catalysed by dihydrofolate reductase: DHFR, 123794979.
* 2-Oxo-3-hydroxy-4-phosphobutanoate <=> O-Phospho-4-hydroxy-L-threonine. O-Phospho-4-hydroxy-L-threonine + 2-Oxoglutarate <=> 2-Oxo-3-hydroxy-4-phosphobutanoate + L-Glutamate (R05085, EC 2.6.1.52). Catalysed by phosphoserine aminotransferase: PSAT1 (123781491).
* Pyridoxine phosphate => Pyridoxal phosphate. Pyridoxine phosphate + Oxygen <=> Hydrogen peroxide + Pyridoxal phosphate (R00278, EC 1.4.3.5). Catalysed by pyridoxamine 5'-phosphate oxidase: PNPO (123802828).
* Thiamin monophosphate => Thiamine. Thiamin monophosphate + H2O <=> Thiamine + Orthophosphate (R02135, EC 3.1.3.1). Catalysed by alkaline phosphatase: ALPL (123782141), ALPI (123790122).
* Thiamine => Thiamin diphosphate. ATP + Thiamine <=> AMP + Thiamin diphosphate (R00619, EC 2.7.6.2). Catalysed by thiamine pyrophosphokinase: TPK1 (123788823).
* L-Valine <=> 3-Methyl-2-oxobutanoic acid. L-Valine + 2-Oxoglutarate <=> 3-Methyl-2-oxobutanoic acid + L-Glutamate (R01214, EC 2.6.1.42). Catalysed by branched-chain amino acid aminotransferase: BCAT2 (123776245), BCAT1 (123801679).
* 3-Aminopropanal => beta-Alanine. 3-Aminopropanal + NAD+ + H2O <=> beta-Alanine + NADH + H+ (R00904, EC 1.2.1.3). Catalysed by aldehyde dehydrogenase (NAD+): ALDH16A1 (123776301), ALDH2 (123778961), ALDH3A2 (123779704), ALDH1B1 (123781178).
* 7,8-Dihydroneopterin 3'-triphosphate => 7,8-Dihydroneopterin. 7,8-Dihydroneopterin 3'-triphosphate + 3 H2O <=> 7,8-Dihydroneopterin + 3 Orthophosphate (R04620, EC 3.1.3.1). Catalysed by alkaline phosphatase: ALPL, ALPI.
* Phylloquinol => Vitamin K1 epoxide. Gla protein + Vitamin K1 epoxide + H2O <=> Gla protein precursor + Phylloquinol + CO2 + Oxygen (R05144, EC 4.1.1.90). Catalysed by vitamin K-dependent gamma-carboxylase: GGCX (123799658).
* Vitamin K1 epoxide => Phylloquinone. Phylloquinone + Oxidized dithiothreitol + H2O <=> Vitamin K1 epoxide + Dithiothreitol (R03511, EC 1.17.4.4). Catalysed by vitamin-K-epoxide reductase (warfarin-sensitive): VKORC1 (123784675), VKORC1L1 (123784703).
* Phylloquinone => Phylloquinol. Phylloquinone + NADH + H+ <=> Phylloquinol + NAD+ (R03816, EC 1.6.5.2). Catalysed by NAD(P)H dehydrogenase (quinone): NQO1 (123791110).
* Heme => Heme O. Heme + H2O + trans,trans-Farnesyl diphosphate <=> Heme O + Diphosphate (R07411, EC 2.5.1.141). Catalysed by heme o synthase: COX10 (123779781).
* Heme O => Heme A. Heme O + H2O + 2 Acceptor <=> Heme A + 2 Reduced acceptor (R07412, EC 1.17.99.9). Catalysed by heme a synthase: COX15 (123783570).
* GTP => 7,8-Dihydroneopterin 3'-triphosphate. GTP + H2O <=> 7,8-Dihydroneopterin 3'-triphosphate + Formate (R00424, EC 3.5.4.16). Catalysed by GTP cyclohydrolase IA: GCH1 (123800623).
* 7,8-Dihydroneopterin 3'-triphosphate => 6-Pyruvoyltetrahydropterin. 7,8-Dihydroneopterin 3'-triphosphate <=> 6-Pyruvoyltetrahydropterin + Triphosphate (R04286, EC 4.2.3.12). Catalysed by 6-pyruvoyltetrahydropterin/6-carboxytetrahydropterin synthase: PTS (123792572).
* 6-Pyruvoyltetrahydropterin => Tetrahydrobiopterin. Tetrahydrobiopterin + 2 NADP+ <=> 6-Pyruvoyltetrahydropterin + 2 NADPH + 2 H+ (R08208, EC 1.1.1.153). Catalysed by sepiapterin reductase: SPR (123786048).
* Menaquinol => 2,3-Epoxymenaquinone. 2,3-Epoxymenaquinone + Gla protein + H2O <=> Menaquinol + Gla protein precursor + CO2 + Oxygen (R09991, EC 4.1.1.90). Catalysed by vitamin K-dependent gamma-carboxylase: GGCX.
* 2,3-Epoxymenaquinone => Menaquinone. 2,3-Epoxymenaquinone + Dithiothreitol <=> Menaquinone + Oxidized dithiothreitol + H2O (R09992, EC 1.17.4.4). Catalysed by vitamin-K-epoxide reductase (warfarin-sensitive): VKORC1, VKORC1L1.
* Menaquinone => Menaquinol. Menaquinone + H+ + NADH <=> Menaquinol + NAD+ (R02964, EC 1.6.5.2). Catalysed by NAD(P)H dehydrogenase (quinone): NQO1.
* NAD+ => NADP+. ATP + NAD+ <=> ADP + NADP+ (R00104, EC 2.7.1.23). Catalysed by NAD+ kinase: NADK2 (123785485), NADK (123796114).
* Dihydrofolate <=> Folate. Dihydrofolate + NAD+ <=> Folate + NADH + H+ (R02235, EC 1.5.1.3). Catalysed by dihydrofolate reductase: DHFR, 123794979.
* Folate => Tetrahydrofolate. Tetrahydrofolate + 2 NAD+ <=> Folate + 2 NADH + 2 H+ (R00937, EC 1.5.1.3). Catalysed by dihydrofolate reductase: DHFR, 123794979.
* Tetrahydrofolate <=> THF-L-glutamate. ATP + Tetrahydrofolate + L-Glutamate <=> ADP + Orthophosphate + THF-L-glutamate (R00942, EC 6.3.2.17). Catalysed by folylpolyglutamate synthase: FPGS.
* Folate => Tetrahydrofolate. Tetrahydrofolate + 2 NADP+ <=> Folate + 2 NADPH + 2 H+ (R00940, EC 1.5.1.3). Catalysed by dihydrofolate reductase: DHFR, 123794979.
* Dihydrofolate <=> Folate. Dihydrofolate + NADP+ <=> Folate + NADPH + H+ (R02236, EC 1.5.1.3). Catalysed by dihydrofolate reductase: DHFR, 123794979.
* Enzyme N6-(dihydrolipoyl)lysine <=> Enzyme N6-(lipoyl)lysine. Enzyme N6-(dihydrolipoyl)lysine + NAD+ <=> Enzyme N6-(lipoyl)lysine + NADH + H+ (R07618, EC 1.8.1.4). Catalysed by dihydrolipoyl dehydrogenase: DLD (123789410).
* beta-Carotene => Retinal. beta-Carotene + Oxygen <=> 2 Retinal (R00032, EC 1.13.11.63). Catalysed by beta-carotene 15,15'-dioxygenase: BCO1 (123791342).
* Pyridoxal <=> Pyridoxal phosphate. Pyridoxal phosphate + H2O <=> Pyridoxal + Orthophosphate (R00173, EC 3.1.3.74). Catalysed by pyridoxal phosphatase: PDXP (123780784); pyridoxal phosphate phosphatase PHOSPHO2: PHOSPHO2 (123780947).
* Pyridoxal <=> Pyridoxal phosphate. ATP + Pyridoxal <=> ADP + Pyridoxal phosphate (R00174, EC 2.7.1.35). Catalysed by pyridoxine kinase: PDXK (123777476).
* L-Methionine => S-Adenosyl-L-methionine. Orthophosphate + Diphosphate + S-Adenosyl-L-methionine <=> ATP + L-Methionine + H2O (R00177, EC 2.5.1.6). Catalysed by S-adenosylmethionine synthetase: MAT1A (123782905), MAT2B (123788570), MAT2A (123799659).
* Nicotinate => Nicotinate D-ribonucleotide. Nicotinate D-ribonucleotide + Diphosphate + ADP + Orthophosphate <=> Nicotinate + 5-Phospho-alpha-D-ribose 1-diphosphate + ATP + H2O + H+ (R01724, EC 6.3.4.21). Catalysed by nicotinate phosphoribosyltransferase: NAPRT (123779284).
* Cob(I)alamin => Cobamide coenzyme. ATP + Cob(I)alamin <=> Triphosphate + Cobamide coenzyme (R01492, EC 2.5.1.17). Catalysed by cob(I)alamin adenosyltransferase: MMAB.
* Pyridoxine <=> Pyridoxine phosphate. ATP + Pyridoxine <=> ADP + Pyridoxine phosphate (R01909, EC 2.7.1.35). Catalysed by pyridoxine kinase: PDXK.
* Pyridoxine <=> Pyridoxine phosphate. Pyridoxine + Orthophosphate <=> Pyridoxine phosphate + H2O (R01911, EC 3.1.3.74). Catalysed by pyridoxal phosphatase: PDXP; pyridoxal phosphate phosphatase PHOSPHO2: PHOSPHO2.
* Retinol <=> Retinal. Retinol + NAD+ <=> Retinal + NADH + H+ (R02124, EC 1.1.1.105). Catalysed by 17beta-estradiol 17-dehydrogenase / all-trans-retinol dehydrogenase (NAD+) / 3alpha(17beta)-hydroxysteroid dehydrogenase (NAD+): HSD17B6 (123787236); all-trans-retinol dehydrogenase (NAD+): SDR16C5 (123786718).
* 3-(4-Hydroxyphenyl)pyruvate => Homogentisate. 3-(4-Hydroxyphenyl)pyruvate + Oxygen <=> Homogentisate + CO2 (R02521, EC 1.13.11.27). Catalysed by 4-hydroxyphenylpyruvate dioxygenase: HPD (123779450).
* L-Cysteine => [Enzyme]-S-sulfanylcysteine. [Enzyme]-cysteine + L-Cysteine <=> [Enzyme]-S-sulfanylcysteine + L-Alanine (R07460, EC 2.8.1.7). Catalysed by cysteine desulfurase: NFS1 (123797824).
* Retinol <=> Retinal. Retinol + NADP+ <=> Retinal + NADPH + H+ (R08379, EC 1.1.1.300). Catalysed by short-chain dehydrogenase/reductase 3: DHRS3 (123779613); retinol dehydrogenase 11: RDH11 (123800658); retinol dehydrogenase 12: RDH12 (123799072); retinol dehydrogenase 13: RDH13 (123786953).
* 7,8-Dihydrobiopterin => Tetrahydrobiopterin. Tetrahydrobiopterin + NADP+ <=> 7,8-Dihydrobiopterin + NADPH + H+ (R11765, EC 1.5.1.3). Catalysed by dihydrofolate reductase: DHFR, 123794979.
* THF-polyglutamate <=> THF-polyglutamate. ATP + THF-polyglutamate(n) + L-Glutamate <=> ADP + Orthophosphate + THF-polyglutamate(n+1) (R04241, EC 6.3.2.17). Catalysed by folylpolyglutamate synthase: FPGS.
* THF-polyglutamate => Tetrahydrofolate. THF-polyglutamate + (n-1) H2O <=> Tetrahydrofolate + (n-1) L-Glutamate (R04242, EC 3.4.19.9). Catalysed by gamma-glutamyl hydrolase: GGH (123786702).

[Modules complete in this genome]
* Ubiquinone biosynthesis, eukaryotes, 4-hydroxybenzoate + polyprenyl-PP => ubiquinone (M00128)
* Ascorbate biosynthesis, animals, glucose-1P => ascorbate (M00129)
* Adenine ribonucleotide biosynthesis, IMP => ADP,ATP (M00049)
* Pyrimidine ribonucleotide biosynthesis, UMP => UDP/UTP,CDP/CTP (M00052)
* C1-unit interconversion, eukaryotes (M00141)
* Glutathione biosynthesis, glutamate => glutathione (M00118)
* Coenzyme A biosynthesis, pantothenate => CoA (M00120)
* Heme biosynthesis, animals and fungi, glycine => heme (M00868)
* Tetrahydrobiopterin biosynthesis, GTP => BH4 (M00842)
* Lipoic acid biosynthesis, eukaryotes, octanoyl-ACP => dihydrolipoyl-H (M00882)
* Lipoic acid biosynthesis, animals and bacteria, octanoyl-ACP => dihydrolipoyl-H => dihydrolipoyl-E2 (M00883)
* Molybdenum cofactor biosynthesis, GTP => molybdenum cofactor (M00880)
* NAD biosynthesis, tryptophan => quinolinate => NAD (M00912)
